AGORA2 Enterococcus faecalis CH570: Thiamine metabolism
Organism: Enterococcus faecalis CH570
9 reactions and 10 genes.

1. tRNA uracil 4-sulfurtransferase
   Adenylyl-[ThiS protein] + S-sulfanylcysteine-[IscS protein] + NADPH ⇌ AMP + HS-[IscS protein] + NADP+ + Thiocarboxy-[ThiS protein]  (cytosol)
   Genes: 1158656.3.2807_15.peg

2. thiazole phosphate synthesis
   ATP + L-cysteine + 1-deoxy-D-xylulose 5-phosphate + L-tyrosine → 4-Hydroxy-benzyl alcohol + 4-Methyl-5-(2-phosphoethyl)-thiazole + L-alanine + AMP + CO2 + H2O + H+ + Diphosphate  (cytosol)
   Genes: unknown genes and (UM5_RS14530 or UM5_RS16175) and unknown genes

3. thiamine-phosphate diphosphorylase, EC 2.5.1.3
   2-Methyl-4-amino-5-hydroxymethylpyrimidine diphosphate + 4-Methyl-5-(2-phosphoethyl)-thiazole + H+ → Diphosphate + Thiamin monophosphate  (cytosol)
   Genes: UM5_RS17405

4. Thiamine-phosphate diphosphorylase
   2-Methyl-4-amino-5-hydroxymethylpyrimidine diphosphate + 4-Methyl-5-[2-(phosphonooxy)ethyl]-1,3-thiazole-2-carboxylate + 2 H+ ⇌ CO2 + Diphosphate + Thiamin monophosphate  (cytosol)
   Genes: 1158656.3.2623_5.peg

5. Thiamin Pyrophosphokinase (Ec 2.7.6.2)
   ATP + Thiamin → AMP + H+ + Thiamine diphosphate  (cytosol)
   Genes: UM5_RS19380

6. thiaminase, EC 3.5.99.2
   H2O + Thiamin → 4-Amino-5-hydroxymethyl-2-methylpyrimidine + 4-Methyl-5-(2-hydroxyethyl)-thiazole + H+  (cytosol)
   Genes: UM5_RS17360

7. hydroxymethylpyrimidine kinase (ATP), EC 2.7.1.49
   4-Amino-5-hydroxymethyl-2-methylpyrimidine + ATP → 4-Amino-2-methyl-5-phosphomethylpyrimidine + ADP + H+  (cytosol)
   Genes: UM5_RS17400

8. phosphomethylpyrimidine kinase, EC 2.7.4.7
   4-Amino-2-methyl-5-phosphomethylpyrimidine + ATP → 2-Methyl-4-amino-5-hydroxymethylpyrimidine diphosphate + ADP  (cytosol)
   Genes: 1158656.3.2622_18.peg

9. hydroxyethylthiazole kinase, EC 2.7.1.50
   4-Methyl-5-(2-hydroxyethyl)-thiazole + ATP → 4-Methyl-5-(2-phosphoethyl)-thiazole + ADP + H+  (cytosol)
   Genes: UM5_RS17410

Genes: UM5_RS17410, UM5_RS17400, 1158656.3.2622_18.peg, 1158656.3.2807_15.peg, UM5_RS14530, UM5_RS16175, UM5_RS19380, UM5_RS17360, UM5_RS17405, 1158656.3.2623_5.peg